One subsystem of Model Exported from COBRA Toolbox (emilpaulitz/PCM), a genome-scale metabolic model of Arabidopsis thaliana: 32 reactions and 152 genes.

- Aspartate + Carbamoyl phosphate → Orthophosphate + H+, proton + N-Carbamoyl-L-aspartate in the chloroplast. carbamoyl-phosphate:L-aspartate carbamoyltransferase (EC 2.1.3.2), encoded by PYRB.
- Adenosine 5-triphosphate + H+, proton + dTDP ⇌ Adenosine 5-diphosphate + dTTP in the chloroplast. ATP:dTDP phosphotransferase (EC 2.7.4.6), encoded by NDPK3 or NDPK2 or AT4G23900.
- Adenosine 5-triphosphate + Uridine 5-phosphate ⇌ Adenosine 5-diphosphate + Uridine diphosphate in the chloroplast. ATP:UMP phosphotransferase (EC 2.7.4.14, 2.7.4.22), encoded by AT3G18680.
- Adenosine 5-triphosphate + H+, proton + dCDP ⇌ Adenosine 5-diphosphate + dCTP in the chloroplast. ATP:dCDP phosphotransferase (EC 2.7.4.6), encoded by NDPK3 or NDPK2 or AT4G23900.
- Adenosine 5-triphosphate + dUDP ⇌ Adenosine 5-diphosphate + dUTP in the chloroplast. ATP:dUDP phosphotransferase (EC 2.7.4.6), encoded by NDPK3 or NDPK2 or AT4G23900.
- Adenosine 5-triphosphate + Cytidine 5-monophosphate ⇌ Adenosine 5-diphosphate + CDP in the chloroplast. ATP:CMP phosphotransferase (EC 2.7.4.14, 2.7.4.25), encoded by A0A699GDF5. Imported from aragem model, gpr from Uniprot
- Adenosine 5-triphosphate + CDP → Adenosine 5-diphosphate + Cytidine triphosphate in the chloroplast. ATP:CDP phosphotransferase (EC 2.7.4.6), encoded by NDPK3 or AT4G23900 or NDPK2.
- 3 H+, proton + CDP + Thioredoxin → H2O, water + dCDP + Thioredoxin disulfide in the chloroplast. 2'-deoxycytidine diphosphate:oxidized-thioredoxin 2'-oxidoreductase (EC 1.17.4.1), no gene assigned. Evidence and GPR from Uniprot or BRENDA
- H2O, water + Cytidine 5-monophosphate → Orthophosphate + Cytidine in the chloroplast. cytidine-5'-monophosphate phosphohydrolase (EC 3.1.3.5, 3.1.3.91), encoded by GRMZM2G044819_T01.CDS or GRMZM2G044819_T02.CDS or GRMZM2G044819_T03.CDS. Evidence and GPR from Uniprot or BRENDA
- Adenosine 5-triphosphate + Cytidine → Adenosine 5-diphosphate + Cytidine 5-monophosphate + H+, proton in the chloroplast. ATP:cytidine 5'-phosphotransferase (EC 2.7.1.213, 2.7.1.48), encoded by UKL2 or UK/UPRT1. Imported from aragem model, gpr from Uniprot
- Adenosine 5-triphosphate + H+, proton + dTMP → Adenosine 5-diphosphate + dTDP in the chloroplast. ATP:dTMP phosphotransferase (EC 2.7.4.12, 2.7.4.9), no gene assigned. Imported from aragem model, gpr from Uniprot
- Adenosine 5-triphosphate + H+, proton + Deoxyuridine → Adenosine 5-diphosphate + dUMP in the chloroplast. ATP:deoxyuridine 5'-phosphotransferase (EC 2.7.1.145, 2.7.1.21), no gene assigned. Imported from aragem model, gpr from Uniprot
- NADPH + H+, proton + 5,10-Methylenetetrahydrofolate + dUMP → NADP+ + 5,6,7,8-Tetrahydrofolate + dTMP in the chloroplast. 5,10-methylenetetrahydrofolate,NADPH:dUMP C-methyltransferase (EC 2.1.1.148), encoded by GRMZM2G003109_T01.CDS or GRMZM2G161337_T02.CDS or GRMZM2G161337_T01.CDS or GRMZM2G161337_T03.CDS or AC206201.3_FGT004.CDS. Evidence and GPR from Uniprot or BRENDA
- NADP+ + 5,6-Dihydrouracil ⇌ NADPH + H+, proton + Uracil in the chloroplast. 5,6-Dihydrouracil:NADP+ oxidoreductase (EC 1.3.1.2), encoded by PYD1.
- H2O, water + H+, proton + dUTP → Diphosphate, Pyrophosphate + dUMP in the chloroplast. dUTP nucleotidohydrolase (EC 3.6.1.23), encoded by unknown gene. Evidence and GPR from Uniprot or BRENDA
- Diphosphate, Pyrophosphate + Uridine 5-phosphate ⇌ Uracil + 5-Phosphoribosyl 1-pyrophosphate in the chloroplast. UMP:diphosphate phospho-alpha-D-ribosyltransferase (EC 2.4.2.9), encoded by UPP.
- 2 H+, proton + Uracil + D-Ribose 5-phosphate ⇌ H2O, water + Pseudouridine 5'-phosphate in the chloroplast. uracil hydro-lyase (adding D-ribose 5-phosphate;pseudouridine-5'-phosphate-forming) (EC 4.2.1.70), encoded by Potri.013G154200 or Potri.009G048600 or Potri.002G014366 or Potri.005G199300 or Potri.002G014432 or Potri.005G247000 or Potri.001G254001. Evidence and GPR from Uniprot or BRENDA
- H2O, water + Uridine 5-phosphate → Orthophosphate + Uridine in the chloroplast. uridine 5'-monophosphate phosphohydrolase (EC 3.1.3.5), encoded by GRMZM2G044819_T01.CDS or GRMZM2G044819_T02.CDS or GRMZM2G044819_T03.CDS. Evidence and GPR from Uniprot or BRENDA
- Adenosine 5-triphosphate + Uridine → Adenosine 5-diphosphate + H+, proton + Uridine 5-phosphate in the chloroplast. ATP:uridine 5'-phosphotransferase (EC 2.7.1.213, 2.7.1.48), encoded by UKL2 or UK/UPRT1. Imported from aragem model, gpr from Uniprot
- H2O, water + H+, proton + 3-Ureidopropionate → CO2, carbon dioxide + Ammonia + beta-Alanine in the chloroplast. 3-ureidopropanoate amidohydrolase (EC 3.5.1.6), encoded by unknown gene. Evidence and GPR from Uniprot or BRENDA
- H2O, water + H+, proton + Cytidine → Ammonia + Uridine in the chloroplast. cytidine aminohydrolase (EC 3.5.4.5), encoded by Potri.006G150600 or Potri.018G066400. Evidence and GPR from Uniprot or BRENDA
- Guanosine triphosphate + Uridine → Guanosine diphosphate + H+, proton + Uridine 5-phosphate in the chloroplast. GTP:uridine 5'-phosphotransferase (EC 2.7.1.48), encoded by UKL2 or UK/UPRT1. Imported from aragem model, gpr from Uniprot
- Formate + Uridine triphosphate + H+, proton → H2O, water + CO2, carbon dioxide + dUTP in the chloroplast. UTP:formate 2'-oxidoreductase (EC 1.1.98.6), no gene assigned. Evidence and GPR from Uniprot or BRENDA
- H2O, water + dUTP → Orthophosphate + H+, proton + dUDP in the chloroplast. dUTP nucleotidohydrolase (EC 3.6.1.39), encoded by GRMZM2G175867_T02.CDS or GRMZM2G127230_T02.CDS or GRMZM2G110408_T01.CDS or GRMZM2G162529_T01.CDS or GRMZM2G460396_T01.CDS or GRMZM2G373175_T01.CDS or GRMZM5G866100_T01.CDS or GRMZM2G116634_T01.CDS or GRMZM2G448389_T01.CDS or GRMZM2G113093_T02.CDS or GRMZM2G035338_T02.CDS or GRMZM2G432390_T01.CDS or GRMZM2G113093_T01.CDS or GRMZM2G320325_T02.CDS or GRMZM2G162800_T01.CDS or GRMZM2G163193_T01.CDS or GRMZM2G163193_T04.CDS or GRMZM2G126361_T01.CDS or GRMZM2G373175_T02.CDS or GRMZM2G162800_T02.CDS or GRMZM2G419806_T02.CDS or GRMZM2G142383_T01.CDS or GRMZM2G111511_T01.CDS or GRMZM2G111511_T02.CDS or GRMZM2G069422_T01.CDS or GRMZM2G111511_T03.CDS or GRMZM2G156158_T01.CDS or GRMZM2G320325_T01.CDS or GRMZM2G164649_T03.CDS or GRMZM2G062854_T01.CDS or GRMZM2G320325_T03.CDS or GRMZM2G162968_T01.CDS or GRMZM2G016602_T03.CDS or GRMZM2G087598_T02.CDS or GRMZM2G043453_T02.CDS or GRMZM2G016602_T02.CDS or GRMZM2G389118_T01.CDS or GRMZM2G387383_T01.CDS or GRMZM2G156158_T02.CDS or GRMZM2G175867_T01.CDS or GRMZM5G868168_T03.CDS or GRMZM2G177070_T01.CDS or GRMZM2G113056_T02.CDS or GRMZM2G069422_T02.CDS or GRMZM2G130121_T01.CDS or GRMZM2G072865_T06.CDS or GRMZM2G448142_T01.CDS or GRMZM2G072865_T02.CDS or GRMZM2G385622_T01.CDS or GRMZM2G158024_T02.CDS or GRMZM2G463280_T01.CDS or GRMZM2G156158_T03.CDS or GRMZM2G127230_T01.CDS or GRMZM2G111511_T04.CDS or GRMZM2G463280_T02.CDS or GRMZM2G074103_T02.CDS or GRMZM2G149567_T02.CDS or GRMZM2G058954_T01.CDS or GRMZM5G868168_T01.CDS or GRMZM2G142383_T02.CDS or GRMZM2G074103_T01.CDS or GRMZM2G003984_T01.CDS or GRMZM2G164649_T04.CDS or GRMZM2G351125_T01.CDS or GRMZM2G072865_T04.CDS or GRMZM2G164649_T02.CDS or GRMZM2G009443_T01.CDS or GRMZM2G156069_T01.CDS or GRMZM2G074103_T03.CDS or GRMZM2G074103_T04.CDS or GRMZM2G123922_T01.CDS or GRMZM2G172230_T01.CDS or GRMZM2G158024_T01.CDS or GRMZM2G001084_T01.CDS or GRMZM2G111511_T05.CDS or GRMZM2G016602_T01.CDS or GRMZM2G163193_T02.CDS or GRMZM2G128434_T01.CDS or GRMZM2G448142_T03.CDS or GRMZM2G113056_T01.CDS or GRMZM2G119345_T02.CDS or GRMZM2G164649_T01.CDS or GRMZM2G004040_T01.CDS or GRMZM2G072865_T01.CDS or GRMZM2G162529_T02.CDS or GRMZM2G087598_T03.CDS or GRMZM2G419806_T03.CDS or GRMZM2G126361_T02.CDS or GRMZM2G110408_T02.CDS or GRMZM2G164835_T01.CDS or GRMZM2G072865_T03.CDS or GRMZM2G399212_T01.CDS or GRMZM2G110408_T03.CDS or GRMZM5G868168_T04.CDS or GRMZM2G035338_T01.CDS or GRMZM2G026024_T01.CDS or GRMZM2G048836_T01.CDS or GRMZM2G016602_T04.CDS or GRMZM2G011319_T01.CDS or GRMZM2G348956_T01.CDS or GRMZM2G147819_T01.CDS or GRMZM2G126361_T03.CDS or GRMZM2G444034_T01.CDS or GRMZM2G077361_T01.CDS or GRMZM5G868168_T02.CDS or GRMZM2G162800_T03.CDS or GRMZM2G448142_T02.CDS or GRMZM2G149567_T01.CDS or GRMZM2G419806_T01.CDS or GRMZM2G163193_T03.CDS or GRMZM2G119345_T01.CDS or GRMZM2G011319_T02.CDS or GRMZM2G302233_T01.CDS or GRMZM2G162282_T01.CDS or GRMZM5G808402_T01.CDS or GRMZM2G105570_T01.CDS or GRMZM2G116634_T02.CDS or GRMZM2G072865_T05.CDS or GRMZM2G043453_T01.CDS or GRMZM2G087598_T01.CDS or GRMZM2G026024_T02.CDS. Evidence and GPR from Uniprot or BRENDA
- Adenosine 5-triphosphate + H+, proton + Pseudouridine → Adenosine 5-diphosphate + Pseudouridine 5'-phosphate in the chloroplast. ATP:pseudouridine 5'-phosphotransferase (EC 2.7.1.83), encoded by Potri.004G151600 or Potri.004G152100. Evidence and GPR from Uniprot or BRENDA
- H2O, water + H+, proton + Deoxycytidine → Ammonia + Deoxyuridine in the chloroplast. deoxycytidine aminohydrolase (EC 3.5.4.5), encoded by Potri.006G150600 or Potri.018G066400. Evidence and GPR from Uniprot or BRENDA
- H2O, water + H+, proton + dCMP → Ammonia + dUMP in the chloroplast. dCMP aminohydrolase (EC 3.5.4.12), encoded by Potri.012G097800 or Potri.015G096400. Evidence and GPR from Uniprot or BRENDA
- H2O, water + 5,6-Dihydrouracil ⇌ 3-Ureidopropionate in the chloroplast. 5,6-dihydrouracil amidohydrolase (EC 3.5.2.2), encoded by unknown gene. Evidence and GPR from Uniprot or BRENDA
- H2O, water + dCTP → Ammonia + 3 H+, proton + dUTP in the chloroplast. dCTP aminohydrolase (EC 3.5.4.13), no gene assigned. Evidence and GPR from Uniprot or BRENDA
- Guanosine triphosphate + Cytidine → Guanosine diphosphate + Cytidine 5-monophosphate + H+, proton in the chloroplast. GTP:cytidine 5'-phosphotransferase (EC 2.7.1.48), encoded by UKL2 or UK/UPRT1. Imported from aragem model, gpr from Uniprot
- Adenosine 5-triphosphate + Uridine diphosphate → Adenosine 5-diphosphate + Uridine triphosphate in the chloroplast. ATP:UDP phosphotransferase (EC 2.7.4.6), encoded by NDPK3 or AT4G23900 or NDPK2.
- Uridine diphosphate + Thioredoxin → H2O, water + dUDP + Thioredoxin disulfide in the chloroplast. 2'-deoxyuridine 5'-diphosphate:oxidized-thioredoxin 2'-oxidoreductase (EC 1.17.4.1), no gene assigned. Evidence and GPR from Uniprot or BRENDA

Subsystem: Pyrimidine metabolism